Exchange and demand reactions in Staphylococcus aureus subsp. aureus NCTC 8325
Subsystem of Staphylococcus aureus subsp. aureus NCTC 8325 SEED model (ModelSEED/ProjectNotebooks), a genome-scale metabolic model of Staphylococcus aureus subsp. aureus NCTC 8325. It holds 109 reactions.

Boundary reactions, extracellular, both ways: BIOT; L-Methionine S-oxide; Riboflavin; Heme; Urea; Thiamin; Na+; met-L-ala-L; L-Isoleucine; HYXN; Maltose; Choline; Carnitine; Vitamin B12r; Ca2+; H2O; ala-L-glu-L; D-Glucose; D-mannose-6-phosphate; gly-asp-L; L-Fucose 1-phosphate; Gly-Cys; D-glucose-6-phosphate; gly-pro-L; L-Lactate; D-Serine; L-Methionine; Sulfate; D-Alanine; D-Fructose; Thyminose; L-Glutamate; Amylotriose; Gly-Phe; D-Ribose; Uracil; Ferrichrome; Sucrose; Vitamin B12; Ornithine; L-Valine; Gly-Tyr; Phosphate; Nitrite; Glycerol; NH3; 2-Oxoglutarate; Dulcose; XAN; L-Lysine; D-Methionine; Fe2+; L-Alanine; Ni2+; Mn2+; Gly-Met; Mg; D-Mannose; ala-L-Thr-L; L-Serine; D-Mannitol; Citrate; H+; Zn2+; Arsenite; L-Cysteine; Gly-Leu; Co2+; Gly-Gln; L-Leucine; L-Proline; Ala-Leu; O2; ARSENOBETAINE; Glycine; Cu2+; L-Arginine; Molybdate; Cbl; CO2; L-alanylglycine; K+; Arsenate; L-methionine R-oxide; Ala-His; LACT; Glycerol-3-phosphate; Spermidine; BET; Fe(III)dicitrate; Cl-; ala-L-asp-L; GLCN; gly-glu-L; TRHL; Maltohexaose; L-Malate; Formate; gly-asn-L; N-Acetyl-D-glucosamine; L-Arabinose; fe3; Putrescine; Nitrate; L-Glutamine; Cys-Gly; Choline sulfate; Ala-Gln.

Boundary reactions, cytosol, both ways: Biomass.